AGORA2 Bacteroides sp 4 1 36: Pyrimidine synthesis
Organism: Bacteroides sp 4 1 36
11 reactions and 18 genes.

1. Carbamoyl-Phosphate Synthase (Glutamine-Hydrolysing), EC 6.3.5.5
   2 ATP + L-glutamine + H2O + Bicarbonate -> 2 ADP + Carbamoyl phosphate + L-glutamate + 2 H+ + phosphate  (cytosol)
   Genes: 457393.3.1950_1.peg or 457393.3.2333_4.peg or 457393.3.2334_1.peg

2. aspartate carbamoyltransferase, EC 2.1.3.2
   L-aspartate + Carbamoyl phosphate -> N-Carbamoyl-L-aspartate + H+ + phosphate  (cytosol)
   Genes: 457393.3.1234_5.peg

3. Dihydroorotase, EC 3.5.2.3
   (S)-dihydroorotate + H2O <-> N-Carbamoyl-L-aspartate + H+  (cytosol)
   Genes: 457393.3.1624_6.peg

4. CTP Synthase (Glutamine), EC 6.3.4.2
   ATP + L-glutamine + H2O + UTP -> ADP + CTP + L-glutamate + 2 H+ + phosphate  (cytosol)
   Genes: 457393.3.1203_19.peg

5. (S)-Dihydroorotateoxygen oxidoreductase, EC 1.3.3.1
   (S)-dihydroorotate + O2 -> Hydrogen peroxide + Orotate  (cytosol)
   Genes: 457393.3.peg.2406 and 457393.3.peg.2407

6. Orotidine-5-phosphate pyrophosphate phosphoribosyltransferase, EC 2.4.2.10
   Orotate + 5-Phospho-alpha-D-ribose 1-diphosphate -> Orotidine 5-phosphate + Diphosphate  (cytosol)
   Genes: 457393.3.858_13.peg

7. Orotidine-5-Phosphate Decarboxylase, EC 4.1.1.23
   H+ + Orotidine 5-phosphate -> CO2 + UMP  (cytosol)
   Genes: 457393.3.3307_14.peg

8. Uridine Kinase (ATP:Uridine), EC 2.7.1.213, 2.7.1.48
   ATP + Uridine -> ADP + H+ + UMP  (cytosol)
   Genes: 457393.3.peg.3175 or 457393.3.peg.674

9. uridine kinase (GTP:Uridine), EC 2.7.1.48
   GTP + Uridine -> GDP + H+ + UMP  (cytosol)
   Genes: 457393.3.peg.3175 or 457393.3.peg.674

10. uridine kinase (ITP:Uridine), EC 2.7.1.48
   ITP(3-) + Uridine -> H+ + IDP(3-) + UMP  (cytosol)
   Genes: 457393.3.peg.3175 or 457393.3.peg.674

11. yUMP synthetase, EC 4.2.1.70
   alpha-D-Ribose 5-phosphate + uracil <-> H2O + Pseudouridine 5-phosphate  (cytosol)
   Genes: (457393.3.peg.1417 and 457393.3.peg.1733 and 457393.3.peg.1946 and 457393.3.peg.840) or (457393.3.peg.3284 and 457393.3.peg.335)

Genes: 457393.3.1234_5.peg, 457393.3.1950_1.peg, 457393.3.2333_4.peg, 457393.3.2334_1.peg, 457393.3.1203_19.peg, 457393.3.peg.2406, 457393.3.peg.2407, 457393.3.1624_6.peg, 457393.3.3307_14.peg, 457393.3.858_13.peg, 457393.3.peg.3175, 457393.3.peg.674, 457393.3.peg.1417, 457393.3.peg.1733, 457393.3.peg.1946, 457393.3.peg.840, 457393.3.peg.3284, 457393.3.peg.335